Biosynthesis of siderophore group nonribosomal peptides in Bos taurus
Subsystem of Path2Models BMID000000140566, a genome-scale metabolic model of Bos taurus. It holds 1 reaction and 1 gene.
The model assigns no subsystems; reactions are grouped by the KEGG pathway of their KEGG reaction, so a group may be only a fragment of its pathway. Arrows are two-way because the pipeline did not curate directions.

1. Isochorismate pyruvate-hydrolase (MNXR3071_i), EC 3.3.2.1
   H2O + isochorismate(2-) <=> 2,3-dihydroxy-2,3-dihydrobenzoate + pyruvate  (intracellular)
   Genes: MetaCyc_516212_MONOMER